One subsystem of EMBL GEMs Prevotella denticola F0289, a genome-scale metabolic model of Prevotella denticola F0289: 5 reactions and 2 genes.
The model file names no subsystems; reactions are grouped by the subsystem or pathway that their identifiers have in BiGG, VMH, KEGG or MetaCyc, so a group may be only a fragment of its pathway.

1. Hydroxymethylpyrimidine kinase (CTP)
   4-Amino-5-hydroxymethyl-2-methylpyrimidine + CTP → 4-Amino-2-methyl-5-phosphomethylpyrimidine + CDP + H+  (cytosol)
   Genes: WP_013670545.1

2. Hydroxymethylpyrimidine kinase (UTP)
   4-Amino-5-hydroxymethyl-2-methylpyrimidine + UTP → 4-Amino-2-methyl-5-phosphomethylpyrimidine + H+ + UDP  (cytosol)
   Genes: WP_013670545.1

3. Hydroxymethylpyrimidine kinase (GTP)
   4-Amino-5-hydroxymethyl-2-methylpyrimidine + GTP → 4-Amino-2-methyl-5-phosphomethylpyrimidine + GDP + H+  (cytosol)
   Genes: WP_013670545.1

4. 5,10-methylenetetrahydrofolate reductase (FADH2), EC 1.7.99.5
   FADH2 + H+ + 5,10-Methylenetetrahydrofolate → 5-Methyltetrahydrofolate + FAD  (cytosol)

5. Phosphopantothenate-cysteine ligase, EC 6.3.2.5
   D-4'-Phosphopantothenate + CTP + L-Cysteine → N-((R)-4-Phosphopantothenoyl)-L-cysteine + CDP + H+ + Phosphate  (cytosol)
   Genes: WP_013671288.1

Subsystem: Vitamins and Cofactor Biosynthesis